Lactobacillus plantarum strain NI326 (Tjmoutinho/Lactobacillus): Carbon fixation in photosynthetic organisms
Organism: Lactiplantibacillus plantarum
4 reactions and 6 genes.
The model file names no subsystems; reactions are grouped by the subsystem or pathway that their identifiers have in BiGG, VMH, KEGG or MetaCyc, so a group may be only a fragment of its pathway.

1. Sedoheptulose 1,7-bisphosphate D-glyceraldehyde-3-phosphate-lyase (rxn01334_c), EC 4.1.2.-, 4.1.2.13
   Sedoheptulose 1,7-bisphosphate <-> Glycerone-phosphate + D-Erythrose4-phosphate  (cytosol)
   Genes: 1590_._593_._peg_._257

2. D-Fructose 6-phosphate:D-glyceraldehyde-3-phosphate glycolaldehyde transferase (rxn00785_c), EC 2.2.1.1
   D-fructose-6-phosphate + Glyceraldehyde3-phosphate <-> D-Xylulose5-phosphate + D-Erythrose4-phosphate  (cytosol)
   Genes: 1590_._593_._peg_._2913 or 1590_._593_._peg_._911

3. Sedoheptulose 1,7-bisphosphate 1-phosphohydrolase (rxn01345_c), EC 3.1.3.11, 3.1.3.37
   H2O + Sedoheptulose 1,7-bisphosphate -> Phosphate + Sedoheptulose7-phosphate  (cytosol)
   Genes: 1590_._593_._peg_._2240

4. D-fructose-6-phosphate D-erythrose-4-phosphate-lyase (adding phosphate; acetyl-phosphate-forming) (rxn00548_c), EC 4.1.2.22
   Phosphate + D-fructose-6-phosphate -> H2O + Acetylphosphate + D-Erythrose4-phosphate  (cytosol)
   Genes: 1590_._593_._peg_._2304 or 1590_._593_._peg_._2925

Genes: 1590_._593_._peg_._257, 1590_._593_._peg_._2240, 1590_._593_._peg_._2304, 1590_._593_._peg_._2925, 1590_._593_._peg_._2913, 1590_._593_._peg_._911